One subsystem of Acinetobacter sp. ADP1 (ModelSEED/ProjectNotebooks), a genome-scale metabolic model of Acinetobacter baylyi ADP1: 9 reactions and 7 genes.
The model file names no subsystems; reactions are grouped by the subsystem or pathway that their identifiers have in BiGG, VMH, KEGG or MetaCyc, so a group may be only a fragment of its pathway.

- H2O + 3-Methyl-2-oxobutanoate + Acetyl-CoA => 2-Isopropylmalate + CoA + H+ in the cytosol. 3-Carboxy-3-hydroxy-4-methylpentanoate 3-methyl-2-oxobutanoate-lyase (EC 2.3.3.13, 4.1.3.12), encoded by peg_1293.
- 2-Isopropylmalate <=> H2O + 2-Isopropylmaleate in the cytosol. 2-Isopropylmalate hydro-lyase (EC 4.2.1.33), encoded by peg_1120 and peg_1118.
- 3-Isopropylmalate <=> H2O + 2-Isopropylmaleate in the cytosol. 3-Isopropylmalate hydro-lyase (EC 4.2.1.33), encoded by peg_1120 and peg_1118.
- NADP + 2,3-Dihydroxy-3-methylvalerate <=> NADPH + (R)-3-Hydroxy-3-methyl-2-oxopentanoate + H+ in the cytosol. (R)-2,3-Dihydroxy-3-methylpentanoate:NADP+ oxidoreductase (EC 1.1.1.86), encoded by peg_2809.
- 2-Aceto-2-hydroxybutanoate <=> (R)-3-Hydroxy-3-methyl-2-oxopentanoate in the cytosol. (S)-2-Aceto-2-hydroxybutanoate:NADP+ oxidoreductase (isomerizing) (EC 1.1.1.86, 5.4.99.3), encoded by peg_2809.
- 2,3-Dihydroxy-3-methylvalerate => H2O + 3MOP in the cytosol. (R)-2,3-Dihydroxy-3-methylpentanoate hydro-lyase (EC 4.2.1.9), encoded by peg_3282 or peg_391.
- NAD + 3-Isopropylmalate <=> 2-isopropyl-3-oxosuccinate + NADH + H+ in the cytosol. 3-Isopropylmalate:NAD+ oxidoreductase (EC 1.1.1.85), encoded by peg_1122.
- 2-isopropyl-3-oxosuccinate + H+ => CO2 + 4MOP in the cytosol. 2-Oxo-4-methyl-3-carboxypentanoate decarboxylation, spontaneous (no gene).
- NADP + 2,3-Dihydroxy-isovalerate <=> 2-Oxo-3-hydroxyisovalerate + NADPH + H+ in the cytosol. (R)-2,3-Dihydroxy-3-methylbutanoate:NADP+ oxidoreductase (EC 1.1.1.86), encoded by peg_2809.

Subsystem: Valine, leucine and isoleucine biosynthesis